Pathway: Methane metabolism - Paenibacillus sp. JNUCC32
KEGG pathway pajn00680
Organism: Paenibacillus sp. JNUCC32 (Prokaryotes > Bacteria > Bacilli > Paenibacillus)
Genes are placed on KEGG's reference pathway by orthology. The organism may not use every step.
Only part of this genome's gene assignments is listed here.
Class: Metabolism > Energy metabolism

Formaldehyde assimilation, ribulose monophosphate pathway (module M00345, complete in this genome)
1. D-Ribulose 5-phosphate + Formaldehyde <=> D-arabino-Hex-3-ulose 6-phosphate (R05338, EC 4.1.2.43). Catalysed by 3-hexulose-6-phosphate synthase: hxlA (JNUCC32_06420).
2. D-arabino-Hex-3-ulose 6-phosphate <=> D-Fructose 6-phosphate (R05339, EC 5.3.1.27). Catalysed by 6-phospho-3-hexuloisomerase: hxlB (JNUCC32_06425).
3. D-Fructose 6-phosphate => D-Fructose 1,6-bisphosphate. ATP + D-Fructose 6-phosphate <=> ADP + D-Fructose 1,6-bisphosphate (R00756, EC 2.7.1.11). Catalysed by 6-phosphofructokinase 1: pfkA (JNUCC32_02835).
4. D-Fructose 1,6-bisphosphate <=> D-Glyceraldehyde 3-phosphate. D-Fructose 1,6-bisphosphate <=> Glycerone phosphate + D-Glyceraldehyde 3-phosphate (R01068, EC 4.1.2.13). Catalysed by fructose-bisphosphate aldolase, class II: fba (JNUCC32_24495).

Further reactions
2-Phospho-D-glycerate <=> Phosphoenolpyruvate. 2-Phospho-D-glycerate <=> Phosphoenolpyruvate + H2O (R00658, EC 4.2.1.11). Catalysed by enolase 1/2/3: eno (JNUCC32_24050).
Phosphoenolpyruvate => Oxaloacetate. Orthophosphate + Oxaloacetate <=> H2O + Phosphoenolpyruvate + CO2 (R00345, EC 4.1.1.31). Catalysed by phosphoenolpyruvate carboxylase: ppc (JNUCC32_28385).
Oxaloacetate => (S)-Malate. (S)-Malate + NAD+ <=> Oxaloacetate + NADH + H+ (R00342, EC 1.1.1.37). Catalysed by malate dehydrogenase: mdh (JNUCC32_01335).
Acetate <=> Acetyl-CoA. ATP + Acetate + CoA <=> AMP + Diphosphate + Acetyl-CoA (R00235, EC 6.2.1.1). Catalysed by acetyl-CoA synthetase: acsA (JNUCC32_15760).
(2R)-3-Sulfolactate => 3-Sulfopyruvate. (2R)-3-Sulfolactate + NAD+ <=> 3-Sulfopyruvate + NADH + H+ (R07136, EC 1.1.1.37). Catalysed by malate dehydrogenase: mdh.
D-Fructose 1,6-bisphosphate => D-Fructose 6-phosphate. D-Fructose 1,6-bisphosphate + H2O <=> D-Fructose 6-phosphate + Orthophosphate (R00762, EC 3.1.3.11). Catalysed by fructose-1,6-bisphosphatase II: glpX (JNUCC32_00680).
3-Phosphonooxypyruvate => O-Phospho-L-serine. O-Phospho-L-serine + 2-Oxoglutarate <=> 3-Phosphonooxypyruvate + L-Glutamate (R04173, EC 2.6.1.52). Catalysed by phosphoserine aminotransferase: serC (JNUCC32_00600).
2-Phospho-D-glycerate <=> 3-Phospho-D-glycerate (R01518, EC 5.4.2.11). Catalysed by 2,3-bisphosphoglycerate-dependent phosphoglycerate mutase: JNUCC32_04365.

Modules complete in this genome
Formaldehyde assimilation, ribulose monophosphate pathway (M00345)
